# Phenylalanine, tyrosine and tryptophan biosynthesis - Helicobacter pylori UM299
KEGG pathway hpym00400
Organism: Helicobacter pylori UM299 (Prokaryotes > Bacteria > Campylobacterota > Helicobacter)
Derived from the reference map by orthology, which does not show that the pathway is active here.
Class: Metabolism > Amino acid metabolism

Shikimate pathway, phosphoenolpyruvate + erythrose-4P => chorismate (module M00022, complete in this genome):
Step 1: Phosphoenolpyruvate + D-Erythrose 4-phosphate => 2-Dehydro-3-deoxy-D-arabino-heptonate 7-phosphate. Phosphoenolpyruvate + D-Erythrose 4-phosphate + H2O <=> 2-Dehydro-3-deoxy-D-arabino-heptonate 7-phosphate + Orthophosphate (R01826, EC 2.5.1.54). Catalysed by 3-deoxy-7-phosphoheptulonate synthase: K749_05030.
Step 2: 2-Dehydro-3-deoxy-D-arabino-heptonate 7-phosphate => 3-Dehydroquinate. 2-Dehydro-3-deoxy-D-arabino-heptonate 7-phosphate <=> 3-Dehydroquinate + Orthophosphate (R03083, EC 4.2.3.4). Catalysed by 3-dehydroquinate synthase: K749_04235.
Step 3: 3-Dehydroquinate <=> 3-Dehydroshikimate. 3-Dehydroquinate <=> 3-Dehydroshikimate + H2O (R03084, EC 4.2.1.10). Catalysed by 3-dehydroquinate dehydratase II: K749_03580.
Step 4: 3-Dehydroshikimate <=> Shikimate. Shikimate + NADP+ <=> 3-Dehydroshikimate + NADPH + H+ (R02413, EC 1.1.1.25). Catalysed by shikimate dehydrogenase: K749_07535.
Step 5: Shikimate => Shikimate 3-phosphate. ATP + Shikimate <=> ADP + Shikimate 3-phosphate (R02412, EC 2.7.1.71). Catalysed by shikimate kinase: K749_04905.
Step 6: Shikimate 3-phosphate <=> 5-O-(1-Carboxyvinyl)-3-phosphoshikimate. Phosphoenolpyruvate + Shikimate 3-phosphate <=> Orthophosphate + 5-O-(1-Carboxyvinyl)-3-phosphoshikimate (R03460, EC 2.5.1.19). Catalysed by 3-phosphoshikimate 1-carboxyvinyltransferase: K749_00480.
Step 7: 5-O-(1-Carboxyvinyl)-3-phosphoshikimate => Chorismate. 5-O-(1-Carboxyvinyl)-3-phosphoshikimate <=> Chorismate + Orthophosphate (R01714, EC 4.2.3.5). Catalysed by chorismate synthase: K749_02050.

Tryptophan biosynthesis, chorismate => tryptophan (module M00023, complete in this genome):
Step 1: Chorismate => Anthranilate. Chorismate + Ammonia <=> Anthranilate + Pyruvate + H2O (R00985, EC 4.1.3.27). Catalysed by anthranilate synthase component I: K749_07365; anthranilate synthase component II: K749_07370. Alternatively: Chorismate + L-Glutamine <=> Anthranilate + Pyruvate + L-Glutamate (R00986, EC 4.1.3.27). Catalysed by anthranilate synthase component I: K749_07365; anthranilate synthase component II: K749_07370.
Step 2: Anthranilate <=> N-(5-Phospho-D-ribosyl)anthranilate. N-(5-Phospho-D-ribosyl)anthranilate + Diphosphate <=> Anthranilate + 5-Phospho-alpha-D-ribose 1-diphosphate (R01073, EC 2.4.2.18). Catalysed by anthranilate phosphoribosyltransferase: K749_07375.
Step 3: N-(5-Phospho-D-ribosyl)anthranilate <=> 1-(2-Carboxyphenylamino)-1-deoxy-D-ribulose 5-phosphate (R03509, EC 5.3.1.24). Catalysed by indole-3-glycerol phosphate synthase / phosphoribosylanthranilate isomerase: K749_07380.
Step 4: 1-(2-Carboxyphenylamino)-1-deoxy-D-ribulose 5-phosphate <=> Indoleglycerol phosphate. 1-(2-Carboxyphenylamino)-1-deoxy-D-ribulose 5-phosphate <=> Indoleglycerol phosphate + CO2 + H2O (R03508, EC 4.1.1.48). Catalysed by indole-3-glycerol phosphate synthase: K749_04270; indole-3-glycerol phosphate synthase / phosphoribosylanthranilate isomerase: K749_07380.
Step 5: Indoleglycerol phosphate <=> L-Tryptophan. L-Serine + Indoleglycerol phosphate <=> L-Tryptophan + D-Glyceraldehyde 3-phosphate + H2O (R02722, EC 4.2.1.20). Catalysed by tryptophan synthase alpha chain: K749_07390; tryptophan synthase beta chain: K749_07385.

Tyrosine biosynthesis, chorismate => HPP => tyrosine (module M00025, partly present):
Step 1: Chorismate <=> Prephenate (R01715, EC 5.4.99.5). Catalysed by chorismate mutase: K749_04190.
Step 2: Prephenate <=> 3-(4-Hydroxyphenyl)pyruvate. Prephenate + NAD+ <=> 3-(4-Hydroxyphenyl)pyruvate + CO2 + NADH + H+ (R01728, EC 1.3.1.12). Catalysed by prephenate dehydrogenase: K749_05720.
Step 3: 3-(4-Hydroxyphenyl)pyruvate <=> L-Tyrosine. L-Tyrosine + 2-Oxoglutarate <=> 3-(4-Hydroxyphenyl)pyruvate + L-Glutamate (R00734, EC 2.6.1.1). Catalysed by aspartate aminotransferase: K749_02085.

Further reactions:
* Phenylpyruvate <=> L-Phenylalanine. L-Phenylalanine + 2-Oxoglutarate <=> Phenylpyruvate + L-Glutamate (R00694, EC 2.6.1.1). Catalysed by aspartate aminotransferase: K749_02085.
* Indoleglycerol phosphate <=> Indole. Indoleglycerol phosphate <=> Indole + D-Glyceraldehyde 3-phosphate (R02340, EC 4.2.1.20). Catalysed by tryptophan synthase alpha chain: K749_07390; tryptophan synthase beta chain: K749_07385.
* Indole => L-Tryptophan. L-Serine + Indole <=> L-Tryptophan + H2O (R00674, EC 4.2.1.20). Catalysed by tryptophan synthase alpha chain: K749_07390; tryptophan synthase beta chain: K749_07385.

Modules complete in this genome:
* Shikimate pathway, phosphoenolpyruvate + erythrose-4P => chorismate (M00022)
* Tryptophan biosynthesis, chorismate => tryptophan (M00023)
